One subsystem of EMBL GEMs Aster yellows witches broom phytoplasma AYWB, a genome-scale metabolic model of Aster yellows witches broom phytoplasma AYWB: 3 reactions and 3 genes.
The model file names no subsystems; reactions are grouped by the subsystem or pathway that their identifiers have in BiGG, VMH, KEGG or MetaCyc, so a group may be only a fragment of its pathway.

- AMP + Inorganic triphosphate <=> ADP + Diphosphate in the cytosol. Adenylate kinase (Inorganic triphosphate) (EC 2.7.4.3), encoded by WP_011412780.1.
- ATP + Ammonium + UTP => ADP + CTP + 2 H+ + Phosphate in the cytosol. CTP synthase  NH3 (EC 6.3.4.2), encoded by WP_011412405.1.
- H+ + H2O + 5-Methylcytosine <=> Ammonium + Thymine in the cytosol. 5-Methylcytosine aminohydrolase (EC 3.5.4.1), encoded by WP_011412885.1.

Genes: WP_011412780.1, WP_011412405.1, WP_011412885.1

Subsystem: Nucleotide Metabolism